AGORA2 Enterococcus faecalis UAA1180: CoA synthesis
Organism: Enterococcus faecalis UAA1180
9 reactions and 10 genes.

reaction | equation | compartment | EC | gene rule | PMID
acyl-carrier protein synthase | apoprotein + CoA -> acyl carrier protein + H+ + adenosine 3,5-bismonophosphate(4-) | cytosol | 2.7.8.7 | UA1_RS05955 | -
2-dehydropantoate 2-reductase | 2-Dehydropantoate + H+ + NADPH -> NADP+ + (R)-Pantoate | cytosol | 1.1.1.169 | 1158552.3.1378.peg or 1158552.3.1888.peg or 1158552.3.317.peg | -
Pantothenate Kinase | ATP + (R)-Pantothenate -> D-4-Phosphopantothenate + ADP + H+ | cytosol | 2.7.1.33 | 1158552.3.2804_7.peg | -
Phosphopantothenate-Cysteine Ligase | D-4-Phosphopantothenate + ATP + L-cysteine -> N-((R)-4-Phosphopantothenoyl)-L-cysteine + AMP + H+ + Diphosphate | cytosol | 6.3.2.-, 6.3.2.5 | UA1_RS13330 | -
Phosphopantothenoylcysteine Decarboxylase | N-((R)-4-Phosphopantothenoyl)-L-cysteine + H+ -> CO2 + Pantetheine 4-phosphate | cytosol | 4.1.1.36 | 1158552.3.2050.peg | -
Phosphopantetheine Adenylyltransferase (Ec 2.7.7.3) | ATP + H+ + Pantetheine 4-phosphate -> Dephospho-CoA + Diphosphate | cytosol | - | 1158552.3.1894_15.peg | -
Dephospho Coenzyme A Kinase | ATP + Dephospho-CoA -> ADP + CoA + H+ | cytosol | 2.7.1.24 | 1158552.3.620_12.peg | -
ATP:Pantothenate 4-Phosphotransferase | ATP + pantetheine <-> ADP + H+ + Pantetheine 4-phosphate | cytosol | 2.7.1.33 | 1158552.3.2804_7.peg | -
(R)-4-Phosphopantothenate:L-Cysteine Ligase Ec:6.3.2.5 | D-4-Phosphopantothenate + CTP + L-cysteine -> N-((R)-4-Phosphopantothenoyl)-L-cysteine + CMP + H+ + Diphosphate | cytosol | 6.3.2.5 | 1158552.3.2049.peg | -